Cardiolipin Biosynthesis CL(10:0/16:0/22:1(11Z)/24:0) (SMP0004517, PW005315)

Organism: Saccharomyces cerevisiae
Category: Metabolite Pathway / Metabolic

Description:
The biosynthesis of cardiolipin (CL) begins in the endoplasmic reticulum. Glycerone phosphate interacts with an NADPH resulting in the release of NADP and glycerol 3-phosphate. Glycerol 3-phosphate reacts with glycerol-3-phosphate O-acyltransferase resulting in the release of 1-acyl-sn-glycerol 3-phosphate (lysophosphatidic acid or LysoPA). The resulting compound reacts with an acyl-CoA via lysophosphatidate acyltransferase, resulting in the release of a phosphatidic acid (PA or 1,2-diacyl-sn-glycerol 3-phosphate). Phosphatidic acid is transported to the mitochondrial outer membrane. Once in, it gets transported into the mitochondrial inner membrane. The phosphatidic acid reacts with cytidine triphosphate through a phosphatidate cytidyltransferase resulting in the release of a CDP-diacylglycerol (CDP-DG). The resulting compound reacts with a glycerol 3-phosphate through a CDP-diacylglycerol-glycerol-3-phosphate 3-phosphatidyltransferase resulting in the release of cytidine monophosphate and phosphatidylglycerophosphate (PGP). PGP reacts with phosphatidylglycerophosphatase GEP4 resulting in the release of phosphatidylglycerol (PG). PG reacts with a CDP-DG through a cardiolipin synthase resulting in the release of CL and cytidine monophosphate. Cardiolipin remodelling begins with the removal of an acyl chain to form 1-monolysocardiolipin (1-MLCL) via the lipase Cld1p. This is followed by the enzyme Taz1p transferring an acyl chain from a phospholipid (e.g. phosphatidylcholine) to reform cardiolipin.

Reactions and transport:
1. Hydrogen Ion + Glycerone phosphate + NADPH => NADP + Glycerol 3-phosphate
2. (2E)-Hexadecenoyl-CoA + Glycerol 3-phosphate => Coenzyme A + 1-palmitoylglycerol 3-phosphate; catalyst: Glycerol-3-phosphate O-acyltransferase (GPT2, SCT1)
3. Palmityl-CoA + 1-palmitoylglycerol 3-phosphate => Coenzyme A + PA(10:0/16:0); catalyst: oleoyl-CoA: lysophosphatidate acyltransferase (LOA1, ALE1, TGL4, SLC1, TGL5)
4. Transport: PA(10:0/16:0) [Mitochondrial Outer Membrane] => PA(10:0/16:0) [Inner Membrane]; transporter: Ups1/Mdm35p heterodimer (UPS1, MDM35)
5. Transport: PA(10:0/16:0) [Endoplasmic Reticulum] => PA(10:0/16:0) [Mitochondrial Outer Membrane]; transporter: ERMES COMPLEX (MMM1, MDM12, MDM10, MDM34)
6. PA(10:0/16:0) + Cytidine triphosphate + Hydrogen Ion => CDP-DG(10:0/16:0) + Pyrophosphate; catalyst: Phosphatidate cytidylyltransferase (CDS1, TAM41); EC 2.7.7.41
7. CDP-DG(10:0/16:0) + Glycerol 3-phosphate => Cytidine monophosphate + PGP(16:0/16:0) + Hydrogen Ion; catalyst: CDP-diacylglycerol--glycerol-3-phosphate 3-phosphatidyltransferase (PGS1); EC 2.7.8.5
8. Water + PGP(16:0/16:0) => PG(16:0/16:0) + Phosphate; catalyst: Phosphatidylglycerophosphatase GEP4, mitochondrial (GEP4); EC 3.1.3.27
9. PG(16:0/16:0) + CDP-DG(16:0/16:0) => Cytidine monophosphate + Hydrogen Ion + CL(10:0/16:0/22:1(11Z)/24:0); catalyst: Cardiolipin synthase (CMP-forming) (CRD1); EC 2.7.8.41
10. CL(10:0/16:0/22:1(11Z)/24:0) => CL(10:0/16:0/22:1(11Z)/24:0) (the change is not specified)
11. CL(10:0/16:0/22:1(11Z)/24:0) => 1-MLCL(0:0/16:0/16:0/16:0); catalyst: lipase Cldp1 (CENPK1137D_3078)
12. 1-MLCL(0:0/16:0/16:0/16:0) => 2-MLCL(16:0/16:0/16:0/0:0)
13. 2-MLCL(16:0/16:0/16:0/0:0) => 2-MLCL(16:0/16:0/16:0/0:0) (the change is not specified)
14. 2-MLCL(16:0/16:0/16:0/0:0) => CL(10:0/16:0/22:1(11Z)/24:0); catalyst: transacylase Taz1p (CENPK1137D_1833)

Proteins:
Glycerol-3-phosphate O-acyltransferase 2 (GPT2, P36148); Glycerol-3-phosphate O-acyltransferase 1 (SCT1, P32784); acyl-CoA:lyso-phospholipid acyltransferase (ALE1, Q08548); Probable 1-acyl-sn-glycerol-3-phosphate acyltransferase (SLC1, P33333); Lipase 4 (TGL4, P36165); Lysophosphatidic acid:oleoyl-CoA acyltransferase 1 (LOA1, Q06508); Lipase 5 (TGL5, Q12043); CDP-diacylglycerol--glycerol-3-phosphate 3-phosphatidyltransferase (PGS1, P25578); Phosphatidate cytidylyltransferase, mitochondrial (TAM41, P53230); Phosphatidylglycerophosphatase GEP4, mitochondrial (GEP4, P38812); Protein UPS1, mitochondrial (UPS1, Q05776); Mitochondrial distribution and morphology protein 34 (MDM34, P53083); Phosphatidate cytidylyltransferase (CDS1, P38221); Mitochondrial distribution and morphology protein 35 (MDM35, O60200); Maintenance of mitochondrial morphology protein 1 (MMM1, P41800); Mitochondrial distribution and morphology protein 10 (MDM10, P18409); Mitochondrial distribution and morphology protein 12 (MDM12, Q92328); Cardiolipin synthase (CMP-forming) (CRD1, Q07560); lipase Cldp1 (CENPK1137D_3078, N1P9W4); transacylase Taz1p (CENPK1137D_1833, N1NWI7)

Metabolites:
(2E)-Hexadecenoyl-CoA; 1-MLCL(0:0/16:0/16:0/16:0); 1-palmitoylglycerol 3-phosphate; 2-MLCL(16:0/16:0/16:0/0:0); CDP-DG(10:0/16:0); CDP-DG(16:0/16:0); CL(10:0/16:0/22:1(11Z)/24:0); Coenzyme A; Cytidine monophosphate; Cytidine triphosphate; Glycerol 3-phosphate; Glycerone phosphate; Hydrogen Ion; NADP; NADPH; PA(10:0/16:0); PG(16:0/16:0); PGP(16:0/16:0); Palmityl-CoA; Phosphate; Pyrophosphate; Water

References:
PMID 8196651, PMID 7961476, PMID 15210723, PMID 7476212, PMID 8789261, PMID 9169874, PMID 11544256, PMID 8196765, PMID 24374639, PMID 7608137, PMID 1332308, PMID 8972579, PMID 8203164